AGORA2 Stenotrophomonas maltophilia R551 3: genome-scale metabolic model of Stenotrophomonas maltophilia R551 3 (version 2.01)
AGORA2 reconstructs the metabolism of human-associated microbes: drafts from KBase/ModelSEED refined with the DEMETER pipeline (Heinken et al. 2023, PMID 36658342).

The model has 1811 reactions, 1813 metabolites and 1150 genes. Metabolites by compartment: cytosol 1565, extracellular space 124, periplasm 124.

Subsystems (reactions, genes):
- Transport, periplasmatic: 245, 0
- Glycerophospholipid metabolism: 192, 62
- Exchange/demand reaction: 139, 112
- Fatty acid synthesis: 111, 24
- Nucleotide interconversion: 62, 46
- Valine, leucine, and isoleucine metabolism: 50, 56
- Xenobiotics metabolism: 49, 53
- Arginine and proline metabolism: 34, 42
- Folate metabolism: 34, 43
- Fatty acid oxidation: 30, 25
- Lipopolysaccharide biosynthesis: 30, 21
- Methionine and cysteine metabolism: 28, 36
- Glycolysis/gluconeogenesis: 28, 45
- Flavonoid, isoflavonoid, and polyphenol metabolism: 28, 32
- Cell wall biosynthesis: 27, 30
- Glycine, serine, alanine, and threonine metabolism: 24, 37
- Pyruvate metabolism: 23, 39
- Histidine metabolism: 22, 31
- Citric acid cycle: 21, 26
- Tryptophan metabolism: 21, 36
- Terpenoid backbone biosynthesis: 21, 17
- Pentose phosphate pathway: 20, 25
- Peptide metabolism: 19, 7
- Reactions with no subsystem: 19, 11
- Miscellaneous: 18, 34
- NAD metabolism: 18, 22
- Pyrimidine catabolism: 17, 26
- Biotin metabolism: 17, 11
- Phenylalanine metabolism: 17, 24
- Lysine metabolism: 16, 20
- Aminosugar metabolism: 16, 26
- Ubiquinone and other terpenoid-quinone biosynthesis: 15, 7
- Vitamin B6 metabolism: 14, 17
- Vitamin B2 metabolism: 14, 19
- Propanoate metabolism: 13, 21
- Fructose and mannose metabolism: 13, 22
- CoA synthesis: 12, 11
- Purine synthesis: 12, 12
- Beta-alanine metabolism: 11, 17
- Glutathione metabolism: 11, 28
- Vitamin B12 metabolism: 11, 6
- Thiamine metabolism: 11, 14
- Alanine and aspartate metabolism: 11, 12
- Glutamate metabolism: 11, 16
- Starch and sucrose metabolism: 11, 16
- Tyrosine metabolism: 10, 46
- Glyoxylate and dicarboxylate metabolism: 10, 20
- Purine catabolism: 10, 20
- N-glycan degradation: 10, 15
- Urea cycle: 10, 14
- Pentose and glucuronate interconversions: 9, 13
- Pyrimidine synthesis: 9, 17
- Heme synthesis: 9, 10
- Sulfur metabolism: 8, 21
- Drug metabolism: 8, 3
- Inositol phosphate metabolism: 8, 7
- Butanoate metabolism: 7, 14
- Sphingolipid metabolism: 7, 5
- Galactose metabolism: 7, 8
- Aminobenzoate degradation: 5, 13
- Methane metabolism: 5, 3
- Nucleotide sugar metabolism: 5, 10
- Cholesterol metabolism: 5, 9
- O-glycan degradation: 5, 4
- Selenoamino acid metabolism: 5, 7
- Others: 5, 12
- Unassigned: 5, 5
- Nucleotide salvage pathway: 4, 6
- Phenylpropanoid biosynthesis: 4, 2
- Benzoate degradation: 3, 4
- Zeatin biosynthesis: 3, 3
- Fluorobenzoate degradation: 3, 1
- Transport, extracellular: 3, 0
- Clavulanic acid biosynthesis: 3, 1
- Squalene and cholesterol synthesis: 3, 5
- Bile acid metabolism: 3, 5
- Geraniol degradation: 3, 8
- Fatty acid biosynthesis: 3, 5
- Taurine and hypotaurine metabolism: 3, 4
- ROS detoxification: 3, 16
- Chlorocyclohexane and chlorobenzene degradation: 2, 1
- Toluene degradation: 2, 6
- Carbon fixation pathways in prokaryotes: 2, 12
- Plant polysaccharide degradation: 2, 3
- Atrazine degradation: 2, 2
- Steroid metabolism: 2, 6
- Cyanoamino acid metabolism: 2, 4
- Polyketide sugar unit biosynthesis: 2, 2
- Ascorbate and aldarate metabolism: 2, 3
- tRNA Charging: 2, 3
- Tetrahydrobiopterin metabolism: 2, 2
- Limonene and pinene degradation: 2, 2
- Vitamin A metabolism: 2, 8
- Bile acid synthesis: 2, 8
- Ether lipid metabolism: 1, 1
- Stilbene, coumarine and lignin synthesis: 1, 2
- C5-branched dibasic acid metabolism: 1, 2
- Caffeine metabolism: 1, 1
- Diphthamide synthesis: 1, 1
- Arachidonic acid metabolism: 1, 7
- Biosynthesis of siderophore group nonribosomal peptides: 1, 1
- Primary amine metabolism: 1, 1
- Naphthalene degradation: 1, 1
- D-Arginine and D-ornithine metabolism: 1, 1
- Oxidative phosphorylation: 1, 3
- Phosphonate and phosphinate metabolism: 1, 1
- Isoquinoline alkaloid biosynthesis: 1, 2
- Carbon fixation in photosynthetic organisms: 1, 1